One subsystem of TRUNC_100 (petemeng/metagenomics-best-practices), a genome-scale metabolic model of an organism or community that the file does not name: 4 reactions and 2 genes.

reaction | equation | compartment | EC | gene rule | PMID
L-Glutamine amidohydrolase | H2O + L-Glutamine → NH3 + L-Glutamate | cytosol | 3.5.1.38, 3.5.1.2 | TRUNC_100__k141_21507_65 | -
L-Asparagine amidohydrolase | H2O + L-Asparagine → NH3 + L-Aspartate | cytosol | 3.5.1.38, 3.5.1.2 | TRUNC_100__k141_21507_65 | -
L-Aspartate ammonia-lyase | L-Aspartate → NH3 + Fumarate | cytosol | 3.5.1.38, 3.5.1.2 | TRUNC_100__k141_21507_65 or TRUNC_100__k141_22112_12 | -
D-Glutamine amidohydrolase | H2O + D-Glutamine → NH3 + D-Glutamate | cytosol | 3.5.1.38, 3.5.1.2 | TRUNC_100__k141_21507_65 | -

Genes: TRUNC_100__k141_21507_65, TRUNC_100__k141_22112_12

Subsystem: L-glutamine degradation I